One subsystem of Results_151012_glucose_0.25_iMM904_NADcorrected_1127_FTHFLm (tlawrence3/Tasmanian-Devil), a genome-scale metabolic model of Saccharomyces cerevisiae S288C: 5 reactions and 13 genes.
The model file names no subsystems; reactions are grouped by the subsystem or pathway that their identifiers have in BiGG, VMH, KEGG or MetaCyc, so a group may be only a fragment of its pathway.

1. Formate  dehydrogenase  cytosolicmitochondrial, EC 1.2.2.1
   Formate [cytosol] + H [cytosol] + Ubiquinone_6 [mitochondrion] -> CO2 [cytosol] + Ubiquinol_6 [mitochondrion]

2. NADH dehydrogenase  mitochondrial, EC 1.6.99.3
   H + Nicotinamide adenine dinucleotide reduced + Ubiquinone_6 -> NAD+ + Ubiquinol_6  (mitochondrion)
   Genes: NDI1 or ACP1

3. Inorganic diphosphatase, EC 3.6.1.1
   H2O + Diphosphate -> H + 2 Phosphate  (mitochondrion)
   Genes: PPA2

4. Succinate dehydrogenase  ubiquinone 6   mitochondrial, EC 1.3.5.1
   FADH2 + Ubiquinone_6 <-> FAD + Ubiquinol_6  (mitochondrion)
   Genes: (SDH4 and SDH3 and SDH1 and SDH2) or (SDH3 and SDH1 and SDH2 and SHH4) or (SDH4 and SDH1 and SDH2 and SHH3) or (SDH4 and SDH9 and SDH3 and SDH2)

5. Thioredoxin reductase (NADPH), EC 1.6.4.5, 1.8.1.9
   H + Nicotinamide adenine dinucleotide phosphate reduced + Oxidized_thioredoxin -> NADP+ + Reduced_thioredoxin  (cytosol)
   Genes: (TRR1 and TRR1) or TRX1 or (TRR1 and TRX2)

Subsystem: Oxidative Phosphorylation